One subsystem of SRR9275396.asm1 (Gibbons-Lab/2021_microbiome_course_data), a genome-scale metabolic model of an organism or community that the file does not name: 9 reactions and 15 genes.
The model file names no subsystems; reactions are grouped by the subsystem or pathway that their identifiers have in BiGG, VMH, KEGG or MetaCyc, so a group may be only a fragment of its pathway.

1. Alanine racemase, EC 5.1.1.1
   L-Alanine ⇌ D-Alanine  (cytosol)
   Genes: k141_125_230 or k141_90_24

2. L-alanine transaminase, EC 2.6.1.2
   2-Oxoglutarate + L-Alanine ⇌ L-Glutamate + Pyruvate  (cytosol)
   Genes: k141_0_49 or k141_85_21 or k141_90_169 or k141_90_21

3. Aspartate transaminase, EC 2.6.1.1
   2-Oxoglutarate + L-Aspartate ⇌ L-Glutamate + Oxaloacetate  (cytosol)
   Genes: k141_0_49 or k141_85_21 or k141_90_21 or k141_93_106

4. L-asparaginase, EC 3.5.1.1, 3.5.1.38, 3.5.5.4
   L-Asparagine + H2O → L-Aspartate + Ammonium  (periplasm)
   Genes: k141_21_27 or k141_40_62

5. L-asparaginase, EC 3.5.1.1, 3.5.1.38, 3.5.5.4
   L-Asparagine + H2O → L-Aspartate + Ammonium  (cytosol)
   Genes: k141_17_35 or k141_21_27 or k141_40_62 or k141_75_17

6. Asparagine synthase (glutamine-hydrolysing), EC 6.3.5.4
   L-Aspartate + ATP + L-Glutamine + H2O → AMP + L-Asparagine + L-Glutamate + H+ + Diphosphate  (cytosol)
   Genes: k141_17_35 or k141_90_173

7. Asparagine synthetase, EC 6.3.1.1, 6.3.5.4
   L-Aspartate + ATP + Ammonium → AMP + L-Asparagine + H+ + Diphosphate  (cytosol)
   Genes: k141_100_29 or k141_40_62 or k141_90_173

8. L-aspartate oxidase, EC 1.4.3.16, 1.4.3.2
   L-Aspartate + H2O + O2 → Hydrogen peroxide + Ammonium + Oxaloacetate  (cytosol)
   Genes: k141_153_60

9. L-aspartase, EC 4.3.1.1
   L-Aspartate → Fumarate + Ammonium  (cytosol)
   Genes: k141_90_36

Subsystem: Alanine and Aspartate Metabolism